Streptococcus thermophilus CNRZ1066 (ModelSEED/ProjectNotebooks): Glutathione metabolism
Organism: Streptococcus thermophilus CNRZ1066
4 reactions and 4 genes.
The model file names no subsystems; reactions are grouped by the subsystem or pathway that their identifiers have in BiGG, VMH, KEGG or MetaCyc, so a group may be only a fragment of its pathway.

- Cys-Gly + H2O <=> Glycine + L-Cysteine in the cytosol. membrane alanyl aminopeptidase (EC 3.4.11.1, 3.4.11.2, 3.4.11.23), encoded by peg_1256 or peg_503.
- Glycine + gamma-Glutamylcysteine + ATP => Phosphate + GSH + ADP + H+ in the cytosol. gamma-L-Glutamyl-L-cysteine:glycine ligase (ADP-forming) (EC 6.3.2.3), encoded by peg_668.
- 2 GSH + NADP <=> Oxidized glutathione + H+ + NADPH in the cytosol. glutathione:NADP+ oxidoreductase (EC 1.6.4.2, 1.8.1.7), encoded by peg_1600.
- L-Glutamate + ATP + L-Cysteine => Phosphate + ADP + gamma-Glutamylcysteine + H+ in the cytosol. L-Glutamate:L-cysteine gamma-ligase (ADP-forming) (EC 6.3.2.2), encoded by peg_668.

Genes: peg_668, peg_1256, peg_503, peg_1600